One subsystem of Brevundimonas-naejangsanensis (paromita98/RECONSTRUCTION-OF-GENOME-SCALE-METABOLIC-MODEL), a genome-scale metabolic model of Brevundimonas naejangsanensis: 3 reactions and 4 genes.

reaction | equation | compartment | EC | gene rule | PMID
3-oxoadipate:NAD+ oxidoreductase | H+ + NADH + Maleylacetate → NAD + 3-Oxoadipate | cytosol | 1.3.1.32 | NZ_CP032707_1_1326563_1327969 or NZ_CP032707_1_153547_152096 or NZ_CP032707_1_1634255_1632834 or NZ_CP032707_1_2027115_2025856 | -
3-oxoadipate:NADP+ oxidoreductase | H+ + NADPH + Maleylacetate → NADP + 3-Oxoadipate | cytosol | 1.3.1.32 | NZ_CP032707_1_1326563_1327969 or NZ_CP032707_1_153547_152096 or NZ_CP032707_1_1634255_1632834 or NZ_CP032707_1_2027115_2025856 | -
maleylacetate reductase | H+ + NADH + 5-Methylmaleylacetate → NAD + 2-Methyl-3-oxoadipate | cytosol | 1.3.1.32 | NZ_CP032707_1_1326563_1327969 or NZ_CP032707_1_153547_152096 or NZ_CP032707_1_1634255_1632834 or NZ_CP032707_1_2027115_2025856 | -

Subsystem: 4-sulfocatechol degradation